Folate biosynthesis - Bacillus sp. B25(2016b)
KEGG pathway babz00790
Organism: Bacillus sp. B25(2016b) (Prokaryotes > Bacteria > Bacilli > Bacillus)
Derived from the reference map by orthology, which does not show that the pathway is active here.
Only part of this genome's gene assignments is listed here.
Class: Metabolism > Metabolism of cofactors and vitamins

Reactions:
* Molybdopterin => Adenylated molybdopterin. ATP + Molybdopterin <=> Diphosphate + Adenylated molybdopterin (R09726, EC 2.7.7.75). Catalysed by molybdopterin adenylyltransferase: BAQ53_22300.
